Glycerolipid metabolism in Homo sapiens
Subsystem of blankName (saracardoso/Metabolic_Models), a genome-scale metabolic model of Homo sapiens. It holds 74 reactions and 66 genes.

1. MAR00453, EC 1.1.1.1, 1.1.1.2, 1.1.1.21, 1.1.1.72
   glyceraldehyde + H+ + NADPH <=> glycerol + NADP+  (cytosol)
   Genes: AKR1B1 or AKR1A1 or ADH6 or ADH1A or ADH7 or ADH1B or ADH5 or AKR1B10 or ADH4 or ADH1C
   Evidence: PMID 11716357, 6753936, 6815419, 8916913, 9693960

2. MAR00456, EC 1.2.1.3
   glyceraldehyde + H2O + NAD+ => glycerate + 2 H+ + NADH  (cytosol)
   Genes: ALDH3A2 or ALDH2 or ALDH1B1 or ALDH9A1 or ALDH7A1
   Evidence: PMID 12705826, 170276, 6189823, 6285247, 8155713 Closed in the default model.

3. MAR00458, EC 1.1.1.1, 1.1.1.2, 1.1.1.21, 1.1.1.72
   glycerol + NADP+ => glyceraldehyde + H+ + NADPH  (mitochondria)
   Genes: AKR1B1 or AKR1A1 or ADH6 or ADH1A or ADH7 or ADH1B or ADH5 or AKR1B10 or ADH4 or ADH1C
   Evidence: PMID 11716357, 6753936, 6815419, 8916913, 9693960

4. MAR00459, EC 1.2.1.3
   glyceraldehyde + H2O + NAD+ => glycerate + 2 H+ + NADH  (mitochondria)
   Genes: ALDH3A2 or ALDH2 or ALDH1B1 or ALDH9A1 or ALDH7A1
   Evidence: PMID 12705826, 170276, 6189823, 6285247, 8155713

5. MAR00486, EC 2.3.1.15
   lauroyl-CoA + sn-glycerol-3-phosphate => 1-acylglycerol-3P-laur + CoA  (cytosol)
   Genes: GPAM or GPAT3 or GPAT4 or GPAT2
   Evidence: PMID 12573444, 17170135, 17389595 Closed in the default model.

6. MAR00487, EC 2.3.1.15
   sn-glycerol-3-phosphate + tridecanoyl-CoA => 1-acylglycerol-3P-tridec + CoA  (cytosol)
   Genes: GPAM or GPAT3 or GPAT4 or GPAT2
   Evidence: PMID 12573444, 17170135, 17389595 Closed in the default model.

7. MAR00488, EC 2.3.1.15
   myristoyl-CoA + sn-glycerol-3-phosphate => 1-acylglycerol-3P-myrist + CoA  (cytosol)
   Genes: GPAM or GPAT3 or GPAT4 or GPAT2
   Evidence: PMID 12573444, 17170135, 17389595 Closed in the default model.

8. MAR00489, EC 2.3.1.15
   (9E)-tetradecenoyl-CoA + sn-glycerol-3-phosphate => 1-acylglycerol-3P-9-tetrade + CoA  (cytosol)
   Genes: GPAM or GPAT3 or GPAT4 or GPAT2
   Evidence: PMID 12573444, 17170135, 17389595 Closed in the default model.

9. MAR00490, EC 2.3.1.15
   (7Z)-tetradecenoyl-CoA + sn-glycerol-3-phosphate => 1-acylglycerol-3P-7-tetrade + CoA  (cytosol)
   Genes: GPAM or GPAT3 or GPAT4 or GPAT2
   Evidence: PMID 12573444, 17170135, 17389595 Closed in the default model.

10. MAR00491, EC 2.3.1.15
   5-tetradecenoyl-CoA + sn-glycerol-3-phosphate => 1-acylglycerol-3P-5-tetrade + CoA  (cytosol)
   Genes: GPAM or GPAT3 or GPAT4 or GPAT2
   Evidence: PMID 12573444, 17170135, 17389595 Closed in the default model.

11. MAR00492, EC 2.3.1.15
   pentadecanoyl-CoA + sn-glycerol-3-phosphate => 1-acylglycerol-3P-pentade + CoA  (cytosol)
   Genes: GPAM or GPAT3 or GPAT4 or GPAT2
   Evidence: PMID 12573444, 17170135, 17389595 Closed in the default model.

12. MAR00493, EC 2.3.1.15
   palmitoyl-CoA + sn-glycerol-3-phosphate => 1-acylglycerol-3P-palm + CoA  (cytosol)
   Genes: GPAM or GPAT3 or GPAT4 or GPAT2
   Evidence: PMID 12573444, 17170135, 17389595 Closed in the default model.

13. MAR00494, EC 2.3.1.15
   palmitoleoyl-CoA + sn-glycerol-3-phosphate => 1-acylglycerol-3P-palmn + CoA  (cytosol)
   Genes: GPAM or GPAT3 or GPAT4 or GPAT2
   Evidence: PMID 12573444, 17170135, 17389595 Closed in the default model.

14. MAR00495, EC 2.3.1.15
   7-hexadecenoyl-CoA + sn-glycerol-3-phosphate => 1-acylglycerol-3P-7-hexade + CoA  (cytosol)
   Genes: GPAM or GPAT3 or GPAT4 or GPAT2
   Evidence: PMID 12573444, 17170135, 17389595 Closed in the default model.

15. MAR00496, EC 2.3.1.15
   heptadecanoyl-CoA + sn-glycerol-3-phosphate => 1-acylglycerol-3P-heptade + CoA  (cytosol)
   Genes: GPAM or GPAT3 or GPAT4 or GPAT2
   Evidence: PMID 12573444, 17170135, 17389595 Closed in the default model.

16. MAR00497, EC 2.3.1.15
   (10Z)-heptadecenoyl-CoA + sn-glycerol-3-phosphate => 1-acylglycerol-3P-10-heptade + CoA  (cytosol)
   Genes: GPAM or GPAT3 or GPAT4 or GPAT2
   Evidence: PMID 12573444, 17170135, 17389595 Closed in the default model.

17. MAR00498, EC 2.3.1.15
   9-heptadecenoyl-CoA + sn-glycerol-3-phosphate => 1-acylglycerol-3P-9-heptade + CoA  (cytosol)
   Genes: GPAM or GPAT3 or GPAT4 or GPAT2
   Evidence: PMID 12573444, 17170135, 17389595 Closed in the default model.

18. MAR00499, EC 2.3.1.15
   sn-glycerol-3-phosphate + stearoyl-CoA => 1-acylglycerol-3P-stea + CoA  (cytosol)
   Genes: GPAM or GPAT3 or GPAT4 or GPAT2
   Evidence: PMID 12573444, 17170135, 17389595 Closed in the default model.

19. MAR00500, EC 2.3.1.15
   (13Z)-octadecenoyl-CoA + sn-glycerol-3-phosphate => 1-acylglycerol-3P-13-octade + CoA  (cytosol)
   Genes: GPAM or GPAT3 or GPAT4 or GPAT2
   Evidence: PMID 12573444, 17170135, 17389595 Closed in the default model.

20. MAR00501, EC 2.3.1.15
   cis-vaccenoyl-CoA + sn-glycerol-3-phosphate => 1-acylglycerol-3P-cis-vac + CoA  (cytosol)
   Genes: GPAM or GPAT3 or GPAT4 or GPAT2
   Evidence: PMID 12573444, 17170135, 17389595 Closed in the default model.

21. MAR00502, EC 2.3.1.15
   oleoyl-CoA + sn-glycerol-3-phosphate => 1-acylglycerol-3P-ol + CoA  (cytosol)
   Genes: GPAM or GPAT3 or GPAT4 or GPAT2
   Evidence: PMID 12573444, 17170135, 17389595 Closed in the default model.

22. MAR00503, EC 2.3.1.15
   (9E)-octadecenoyl-CoA + sn-glycerol-3-phosphate => 1-acylglycerol-3P-9-octade + CoA  (cytosol)
   Genes: GPAM or GPAT3 or GPAT4 or GPAT2
   Evidence: PMID 12573444, 17170135, 17389595 Closed in the default model.

23. MAR00504, EC 2.3.1.15
   (7Z)-octadecenoyl-CoA + sn-glycerol-3-phosphate => 1-acylglycerol-3P-7-octade + CoA  (cytosol)
   Genes: GPAM or GPAT3 or GPAT4 or GPAT2
   Evidence: PMID 12573444, 17170135, 17389595 Closed in the default model.

24. MAR00505, EC 2.3.1.15
   (6Z,9Z)-octadecadienoyl-CoA + sn-glycerol-3-phosphate => 1-acylglycerol-3P-6,9-octa + CoA  (cytosol)
   Genes: GPAM or GPAT3 or GPAT4 or GPAT2
   Evidence: PMID 12573444, 17170135, 17389595 Closed in the default model.

25. MAR00506, EC 2.3.1.15
   nonadecanoyl-CoA + sn-glycerol-3-phosphate => 1-acylglycerol-3P-nanode + CoA  (cytosol)
   Genes: GPAM or GPAT3 or GPAT4 or GPAT2 Closed in the default model.

26. MAR00507, EC 2.3.1.15
   eicosanoyl-CoA + sn-glycerol-3-phosphate => 1-acylglycerol-3P-eico + CoA  (cytosol)
   Genes: GPAM or GPAT3 or GPAT4 or GPAT2
   Evidence: PMID 12573444, 17170135, 17389595 Closed in the default model.

27. MAR00508, EC 2.3.1.15
   (13Z)-eicosenoyl-CoA + sn-glycerol-3-phosphate => 1-acylglycerol-3P-13-eicose + CoA  (cytosol)
   Genes: GPAM or GPAT3 or GPAT4 or GPAT2
   Evidence: PMID 12573444, 17170135, 17389595 Closed in the default model.

28. MAR00509, EC 2.3.1.15
   (11Z)-eicosenoyl-CoA + sn-glycerol-3-phosphate => 1-acylglycerol-3P-11-eico + CoA  (cytosol)
   Genes: GPAM or GPAT3 or GPAT4 or GPAT2
   Evidence: PMID 12573444, 17170135, 17389595 Closed in the default model.

29. MAR00510, EC 2.3.1.15
   9-eicosenoyl-CoA + sn-glycerol-3-phosphate => 1-acylglycerol-3P-9-eicose + CoA  (cytosol)
   Genes: GPAM or GPAT3 or GPAT4 or GPAT2
   Evidence: PMID 12573444, 17170135, 17389595 Closed in the default model.

30. MAR00511, EC 2.3.1.15
   (8Z,11Z)-eicosadienoyl-CoA + sn-glycerol-3-phosphate => 1-acylglycerol-3P-8,11-eico + CoA  (cytosol)
   Genes: GPAM or GPAT3 or GPAT4 or GPAT2
   Evidence: PMID 12573444, 17170135, 17389595 Closed in the default model.

31. MAR00512, EC 2.3.1.15
   (5Z,8Z,11Z)-eicosatrienoyl-CoA + sn-glycerol-3-phosphate => 1-acylglycerol-3P-5,8,11-eico + CoA  (cytosol)
   Genes: GPAM or GPAT3 or GPAT4 or GPAT2
   Evidence: PMID 12573444, 17170135, 17389595 Closed in the default model.

32. MAR00513, EC 2.3.1.15
   heneicosanoyl-CoA + sn-glycerol-3-phosphate => 1-acylglycerol-3P-heneico + CoA  (cytosol)
   Genes: GPAM or GPAT3 or GPAT4 or GPAT2 Closed in the default model.

33. MAR00514, EC 2.3.1.15
   docosanoyl-CoA + sn-glycerol-3-phosphate => 1-acylglycerol-3P-docosa + CoA  (cytosol)
   Genes: GPAM or GPAT3 or GPAT4 or GPAT2
   Evidence: PMID 12573444, 17170135, 17389595 Closed in the default model.

34. MAR00515, EC 2.3.1.15
   (13Z)-docosenoyl-CoA + sn-glycerol-3-phosphate => 1-acylglycerol-3P-13-docose + CoA  (cytosol)
   Genes: GPAM or GPAT3 or GPAT4 or GPAT2
   Evidence: PMID 12573444, 17170135, 17389595 Closed in the default model.

35. MAR00516, EC 2.3.1.15
   (11Z)-docosenoyl-CoA + sn-glycerol-3-phosphate => 1-acylglycerol-3P-11-docose + CoA  (cytosol)
   Genes: GPAM or GPAT3 or GPAT4 or GPAT2
   Evidence: PMID 12573444, 17170135, 17389595 Closed in the default model.

36. MAR00517, EC 2.3.1.15
   sn-glycerol-3-phosphate + tricosanoyl-CoA => 1-acylglycerol-3P-trico + CoA  (cytosol)
   Genes: GPAM or GPAT3 or GPAT4 or GPAT2
   Evidence: PMID 12573444, 17170135, 17389595 Closed in the default model.

37. MAR00518, EC 2.3.1.15
   sn-glycerol-3-phosphate + tetracosanoyl-CoA => 1-acylglycerol-3P-tetraco + CoA  (cytosol)
   Genes: GPAM or GPAT3 or GPAT4 or GPAT2
   Evidence: PMID 12573444, 17170135, 17389595 Closed in the default model.

38. MAR00519, EC 2.3.1.15
   (15Z)-tetracosenoyl-CoA + sn-glycerol-3-phosphate => 1-acylglycerol-3P-15-tetra + CoA  (cytosol)
   Genes: GPAM or GPAT3 or GPAT4 or GPAT2
   Evidence: PMID 12573444, 17170135, 17389595 Closed in the default model.

39. MAR00520, EC 2.3.1.15
   hexacosanoyl-CoA + sn-glycerol-3-phosphate => 1-acylglycerol-3P-hexacosa + CoA  (cytosol)
   Genes: GPAM or GPAT3 or GPAT4 or GPAT2
   Evidence: PMID 12573444, 17170135, 17389595 Closed in the default model.

40. MAR00521, EC 2.3.1.15
   hexacosenoyl-CoA + sn-glycerol-3-phosphate => 1-acylglycerol-3P-hexecose + CoA  (cytosol)
   Genes: GPAM or GPAT3 or GPAT4 or GPAT2
   Evidence: PMID 12573444, 17170135, 17389595 Closed in the default model.

41. MAR00522, EC 2.3.1.15
   linolenoyl-CoA + sn-glycerol-3-phosphate => 1-acylglycerol-3P-linolen + CoA  (cytosol)
   Genes: GPAM or GPAT3 or GPAT4 or GPAT2
   Evidence: PMID 12573444, 17170135, 17389595 Closed in the default model.

42. MAR00523, EC 2.3.1.15
   (6Z,9Z,12Z,15Z)-octadecatetraenoyl-CoA + sn-glycerol-3-phosphate => 1-acylglycerol-3P-6,9,12,15-octa + CoA  (cytosol)
   Genes: GPAM or GPAT3 or GPAT4 or GPAT2
   Evidence: PMID 12573444, 17170135, 17389595 Closed in the default model.

43. MAR00524, EC 2.3.1.15
   (8Z,11Z,14Z,17Z)-eicosatetraenoyl-CoA + sn-glycerol-3-phosphate => 1-acylglycerol-3P-8,11,14,17-eico + CoA  (cytosol)
   Genes: GPAM or GPAT3 or GPAT4 or GPAT2
   Evidence: PMID 12573444, 17170135, 17389595 Closed in the default model.

44. MAR00525, EC 2.3.1.15
   (5Z,8Z,11Z,14Z,17Z)-eicosapentaenoyl-CoA + sn-glycerol-3-phosphate => 1-acylglycerol-3P-5,8,11,14,17-eico + CoA  (cytosol)
   Genes: GPAM or GPAT3 or GPAT4 or GPAT2
   Evidence: PMID 12573444, 17170135, 17389595 Closed in the default model.

45. MAR00526, EC 2.3.1.15
   (7Z,10Z,13Z,16Z,19Z)-docosapentaenoyl-CoA + sn-glycerol-3-phosphate => 1-acylglycerol-3P-7,10,13,16,19-docosa + CoA  (cytosol)
   Genes: GPAM or GPAT3 or GPAT4 or GPAT2
   Evidence: PMID 12573444, 17170135, 17389595 Closed in the default model.

46. MAR00527, EC 2.3.1.15
   (9Z,12Z,15Z,18Z,21Z)-tetracosapentaenoyl-CoA + sn-glycerol-3-phosphate => 1-acylglycerol-3P-9,12,15,18,21-tetra + CoA  (cytosol)
   Genes: GPAM or GPAT3 or GPAT4 or GPAT2
   Evidence: PMID 12573444, 17170135, 17389595 Closed in the default model.

47. MAR00528, EC 2.3.1.15
   (6Z,9Z,12Z,15Z,18Z,21Z)-tetracosahexaenoyl-CoA + sn-glycerol-3-phosphate => 1-acylglycerol-3P-6,9,12,15,18,21-tetra + CoA  (cytosol)
   Genes: GPAM or GPAT3 or GPAT4 or GPAT2
   Evidence: PMID 12573444, 17170135, 17389595 Closed in the default model.

48. MAR00529, EC 2.3.1.15
   (4Z,7Z,10Z,13Z,16Z,19Z)-docosahexaenoyl-CoA + sn-glycerol-3-phosphate => 1-acylglycerol-3P-4,7,10,13,16,19-doco + CoA  (cytosol)
   Genes: GPAM or GPAT3 or GPAT4 or GPAT2
   Evidence: PMID 12573444, 17170135, 17389595 Closed in the default model.

49. MAR00530, EC 2.3.1.15
   (11Z,14Z,17Z)-eicosatrienoyl-CoA + sn-glycerol-3-phosphate => 1-acylglycerol-3P-11,14,17-eico + CoA  (cytosol)
   Genes: GPAM or GPAT3 or GPAT4 or GPAT2
   Evidence: PMID 12573444, 17170135, 17389595 Closed in the default model.

50. MAR00531, EC 2.3.1.15
   13,16,19-docosatrienoyl-CoA + sn-glycerol-3-phosphate => 1-acylglycerol-3P-13,16,19-doco + CoA  (cytosol)
   Genes: GPAM or GPAT3 or GPAT4 or GPAT2
   Evidence: PMID 12573444, 17170135, 17389595 Closed in the default model.

51. MAR00532, EC 2.3.1.15
   10,13,16,19-docosatetraenoyl-CoA + sn-glycerol-3-phosphate => 1-acylglycerol-3P-10,13,16,19-doco + CoA  (cytosol)
   Genes: GPAM or GPAT3 or GPAT4 or GPAT2
   Evidence: PMID 12573444, 17170135, 17389595 Closed in the default model.

52. MAR00533, EC 2.3.1.15
   12,15,18,21-tetracosatetraenoyl-CoA + sn-glycerol-3-phosphate => 1-acylglycerol-3P-12,15,18,21-tetra + CoA  (cytosol)
   Genes: GPAM or GPAT3 or GPAT4 or GPAT2
   Evidence: PMID 12573444, 17170135, 17389595 Closed in the default model.

53. MAR00534, EC 2.3.1.15
   linoleoyl-CoA + sn-glycerol-3-phosphate => 1-acylglycerol-3P-lin + CoA  (cytosol)
   Genes: GPAM or GPAT3 or GPAT4 or GPAT2
   Evidence: PMID 12573444, 17170135, 17389595 Closed in the default model.

54. MAR00535, EC 2.3.1.15
   gamma-linolenoyl-CoA + sn-glycerol-3-phosphate => 1-acylglycerol-3P-gamma-lin + CoA  (cytosol)
   Genes: GPAM or GPAT3 or GPAT4 or GPAT2
   Evidence: PMID 12573444, 17170135, 17389595 Closed in the default model.

55. MAR00536, EC 2.3.1.15
   dihomo-gamma-linolenoyl-CoA + sn-glycerol-3-phosphate => 1-acylglycerol-3P-dihomo-gamma + CoA  (cytosol)
   Genes: GPAM or GPAT3 or GPAT4 or GPAT2
   Evidence: PMID 12573444, 17170135, 17389595 Closed in the default model.

56. MAR00537, EC 2.3.1.15
   arachidonyl-CoA + sn-glycerol-3-phosphate => 1-acylglycerol-3P-arach + CoA  (cytosol)
   Genes: GPAM or GPAT3 or GPAT4 or GPAT2
   Evidence: PMID 12573444, 17170135, 17389595 Closed in the default model.

57. MAR00538, EC 2.3.1.15
   (7Z,10Z,13Z,16Z)-docosatetraenoyl-CoA + sn-glycerol-3-phosphate => 1-acylglycerol-3P-7,10,13,16-docosa + CoA  (cytosol)
   Genes: GPAM or GPAT3 or GPAT4 or GPAT2
   Evidence: PMID 12573444, 17170135, 17389595 Closed in the default model.

58. MAR00539, EC 2.3.1.15
   (9Z,12Z,15Z,18Z)-tetracosatetraenoyl-CoA + sn-glycerol-3-phosphate => 1-acylglycerol-3P-9,12,15,18-tetraco + CoA  (cytosol)
   Genes: GPAM or GPAT3 or GPAT4 or GPAT2
   Evidence: PMID 12573444, 17170135, 17389595 Closed in the default model.

59. MAR00540, EC 2.3.1.15
   (6Z,9Z,12Z,15Z,18Z)-tetracosapentaenoyl-CoA + sn-glycerol-3-phosphate => 1-acylglycerol-3P-6,9,12,15,18-tetraco + CoA  (cytosol)
   Genes: GPAM or GPAT3 or GPAT4 or GPAT2
   Evidence: PMID 12573444, 17170135, 17389595 Closed in the default model.

60. MAR00541, EC 2.3.1.15
   (4Z,7Z,10Z,13Z,16Z)-docosapentaenoyl-CoA + sn-glycerol-3-phosphate => 1-acylglycerol-3P-4,7,10,13,16-docosa + CoA  (cytosol)
   Genes: GPAM or GPAT3 or GPAT4 or GPAT2
   Evidence: PMID 12573444, 17170135, 17389595 Closed in the default model.

61. MAR00542, EC 2.3.1.15
   (11Z,14Z)-eicosadienoyl-CoA + sn-glycerol-3-phosphate => 1-acylglycerol-3P-11,14-eicosa + CoA  (cytosol)
   Genes: GPAM or GPAT3 or GPAT4 or GPAT2
   Evidence: PMID 12573444, 17170135, 17389595 Closed in the default model.

62. MAR00543, EC 2.3.1.15
   (13Z,16Z)-docosadienoyl-CoA + sn-glycerol-3-phosphate => 1-acylglycerol-3P-13,16-docosa + CoA  (cytosol)
   Genes: GPAM or GPAT3 or GPAT4 or GPAT2
   Evidence: PMID 12573444, 17170135, 17389595 Closed in the default model.

63. MAR00544, EC 2.3.1.15
   10,13,16-docosatrienoyl-CoA + sn-glycerol-3-phosphate => 1-acylglycerol-3P-10,13,16-docosa + CoA  (cytosol)
   Genes: GPAM or GPAT3 or GPAT4 or GPAT2
   Evidence: PMID 12573444, 17170135, 17389595 Closed in the default model.

64. MAR00673, EC 2.7.1.94
   1-acylglycerol-LD-TG1 pool + ATP => ADP + H+ + 1-acylglycerol-3P pool  (cytosol)
   Genes: AGK

65. MAR00588, EC 2.3.1.51
   1-acylglycerol-3P pool + acyl-CoA pool => CoA + phosphatidate-LD-TAG pool  (cytosol)
   Genes: ABHD5 or AGPAT4 or MBOAT2 or AGPAT5 or AGPAT3 or AGPAT2 or MBOAT1 or LCLAT1 or AGPAT1
   Evidence: PMID 16620771 Closed in the default model.

66. MAR00596, EC 3.1.3.4
   H2O + phosphatidate-LD-TAG pool => 1,2-diacylglycerol-LD-TAG pool + Pi  (cytosol)
   Genes: PLPP1 or LPIN2 or PLPPR2 or PLPPR4 or PLPPR3 or LPIN3 or LPIN1 or PLPP2 or PLPP5 or PLPP3 or PLPP4
   Evidence: PMID 15258914, 8403799 Closed in the default model.

67. MAR00674, EC 2.7.1.94
   1-acylglycerol-LD-PC pool + ATP => ADP + H+ + 1-acylglycerol-3P pool  (cytosol)
   Genes: AGK

68. MAR00675, EC 2.7.1.94
   1-acylglycerol-LD-PE pool + ATP => ADP + H+ + 1-acylglycerol-3P pool  (cytosol)
   Genes: AGK

69. MAR00676, EC 2.7.1.94
   1-acylglycerol-LD-PS pool + ATP => ADP + H+ + 1-acylglycerol-3P pool  (cytosol)
   Genes: AGK

70. MAR00677, EC 2.7.1.94
   1-acylglycerol-LD-PI pool + ATP => ADP + H+ + 1-acylglycerol-3P pool  (cytosol)
   Genes: AGK

71. MAR00678, EC 2.7.1.94
   1-acylglycerol-LD-SM pool + ATP => ADP + H+ + 1-acylglycerol-3P pool  (cytosol)
   Genes: AGK

72. MAR04296, EC 4.2.3.2
   ethanolamine-phosphate + H2O => acetaldehyde + H+ + NH3 + Pi  (cytosol)
   Genes: ETNPPL
   Evidence: PMID 5498429 Closed in the default model.

73. MAR04390, EC 3.1.3.1
   DHAP + H2O => glycerone + Pi  (extracellular)
   Genes: ALPL or ALPP or ALPG or ALPI
   Evidence: PMID 1730777, 3042787 Closed in the default model.

74. MAR05254, EC 3.1.1.4
   H2O + PC-LD pool => 2-lysolecithin pool + H+ + fatty acid pool  (lysosome)
   Genes: PLA2G10 or PLA2G3 or PLA2G4C or PLA2G4A or PLA2G2D or PLA2G12A or PLA2G5 or PLA2G12B or PLA2G2F or PLA2G4D or PLB1 or PLA2G4F or JMJD7-PLA2G4B or PLA2G1B or PLAAT3 or PLA2G6 or PLA2G2C or PLA2G4E or PLA2G2A or PLA2G2E or PLA2G4B
   Evidence: PMID 11275266, 14744027, 7356635 Closed in the default model.

Genes: AKR1B1, AKR1A1, ADH6, ADH1A, ADH7, ADH1B, ADH5, AKR1B10, ADH4, ADH1C, ALDH3A2, ALDH2, ALDH1B1, ALDH9A1, ALDH7A1, GPAM, GPAT3, GPAT4, GPAT2, ABHD5, AGPAT4, MBOAT2, AGPAT5, AGPAT3, AGPAT2, MBOAT1, LCLAT1, AGPAT1, PLPP1, LPIN2, PLPPR2, PLPPR4, PLPPR3, LPIN3, LPIN1, PLPP2, PLPP5, PLPP3, PLPP4, AGK, ETNPPL, ALPL, ALPP, ALPG, ALPI, PLA2G10, PLA2G3, PLA2G4C, PLA2G4A, PLA2G2D, PLA2G12A, PLA2G5, PLA2G12B, PLA2G2F, PLA2G4D, PLB1, PLA2G4F, JMJD7-PLA2G4B, PLA2G1B, PLAAT3, PLA2G6, PLA2G2C, PLA2G4E, PLA2G2A, PLA2G2E, PLA2G4B